C_scindens_ATCC35704 (cumbof/muODE): CDP-6-deoxy-D-gulose biosynthesis
Organism: an organism or community that the file does not name
5 reactions and 2 genes.

reaction | equation | compartment | EC | gene rule | PMID
rxn00704_c0: alpha-D-Glucose 1-phosphate 1,6-phosphomutase | Glucose-1-phosphate ⇌ D-glucose-6-phosphate | cytosol | 5.4.2.2 | CP036170_1_1251 | -
rxn00778_c0: D-Ribose 1,5-phosphomutase | Ribose 1-phosphate ⇌ ribose-5-phosphate | cytosol | 5.4.2.2 | CP036170_1_1251 or CP036170_1_2435 | -
rxn02379_c0: alpha-D-Hexose 1-phosphate 1,6-phosphomutase | alpha-D-Hexose 1-phosphate ⇌ alpha-D-Hexose 6-phosphate | cytosol | 5.4.2.2 | CP036170_1_1251 | -
rxn12204_c0: alpha-D-glucose 1,6-phosphomutase | Glucose-1-phosphate ⇌ beta-D-Glucose 6-phosphate | cytosol | 5.4.2.2 | CP036170_1_1251 | -
rxn15115_c0: D-Ribose 1,5-phosphomutase | Ribose 1-phosphate ⇌ alpha-D-Ribose 5-phosphate | cytosol | 5.4.2.2 | CP036170_1_1251 or CP036170_1_2435 | -